Pantothenate and CoA biosynthesis in Lacticaseibacillus paracasei subsp. paracasei
Subsystem of KBase model GCF_000829035.1, a genome-scale metabolic model of Lacticaseibacillus paracasei subsp. paracasei. It holds 11 reactions and 6 genes.
The model file names no subsystems; reactions are grouped by the subsystem or pathway that their identifiers have in BiGG, VMH, KEGG or MetaCyc, so a group may be only a fragment of its pathway.

1. CoA:apo-[acyl-carrier-protein] pantetheinephosphotransferase, EC 2.7.8.-, 2.7.8.7
   CoA + apo-ACP <-> Adenosine 3-5-bisphosphate + ACP  (cytosol)
   Genes: LBPC_RS13000

2. ATP:pantothenate 4'-phosphotransferase, EC 2.7.1.33
   ATP + PAN <-> ADP + H+ + 4-phosphopantothenate  (cytosol)
   Genes: LBPC_RS09935

3. (R)-4'-Phosphopantothenate:L-cysteine ligase, EC 6.3.2.5
   CTP + L-Cysteine + 4-phosphopantothenate -> PPi + CMP + 2 H+ + (R)-4'-Phosphopantothenoyl-L-cysteine  (cytosol)
   Genes: LBPC_RS08025

4. N-[(R)-4'-Phosphopantothenoyl]-L-cysteine carboxy-lyase, EC 4.1.1.36
   H+ + (R)-4'-Phosphopantothenoyl-L-cysteine -> CO2 + Phosphopantetheine  (cytosol)
   Genes: LBPC_RS08025

5. ATP:pantetheine-4'-phosphate adenylyltransferase, EC 2.7.7.3
   ATP + Phosphopantetheine <-> PPi + Dephospho-CoA  (cytosol)
   Genes: LBPC_RS06550

6. ATP:dephospho-CoA 3'-phosphotransferase, EC 2.7.1.24
   ATP + Dephospho-CoA -> ADP + CoA + H+  (cytosol)
   Genes: LBPC_RS08415

7. (R)-4'-Phosphopantothenate:L-cysteine ligase, EC 6.3.2.5, 6.3.2.51
   ATP + L-Cysteine + 4-phosphopantothenate -> PPi + AMP + 2 H+ + (R)-4'-Phosphopantothenoyl-L-cysteine  (cytosol)
   Genes: LBPC_RS08025

8. (R)-Pantoate:NADP+ 2-oxidoreductase, EC 1.1.1.169
   NADP + Pantoate <-> NADPH + H+ + 2-Dehydropantoate  (cytosol)
   Genes: LBPC_RS07105

9. 2,3-Dihydroxy-3-methylbutanoate:NADP+ oxidoreductase (isomerizing), EC 1.1.1.86
   NADPH + H+ + ALCTT -> NADP + 2,3-Dihydroxy-isovalerate  (cytosol)

10. 2,3-Dihydroxy-3-methylbutanoate hydro-lyase, EC 4.2.1.9
   2,3-Dihydroxy-isovalerate -> H2O + 3-Methyl-2-oxobutanoate  (cytosol)

11. 5,10-Methylenetetrahydrofolate:3-methyl-2-oxobutanoate hydroxymethyltransferase, EC 2.1.2.11
   H2O + 3-Methyl-2-oxobutanoate + 5-10-Methylenetetrahydrofolate -> Tetrahydrofolate + 2-Dehydropantoate  (cytosol)

Genes: LBPC_RS08025, LBPC_RS08415, LBPC_RS06550, LBPC_RS13000, LBPC_RS09935, LBPC_RS07105